One subsystem of genome3 (anttonalberdi/metadeep), a genome-scale metabolic model of an organism or community that the file does not name: 4 reactions and 4 genes.
The model file names no subsystems; reactions are grouped by the subsystem or pathway that their identifiers have in BiGG, VMH, KEGG or MetaCyc, so a group may be only a fragment of its pathway.

reaction | equation | compartment | EC | gene rule | PMID
adenylate kinase | ATP + AMP <=> 2 ADP | cytosol | - | NODE_627_length_29182_cov_13.139149_22 | -
guanylate kinase | ATP + GMP <=> ADP + GDP | cytosol | - | NODE_5398_length_6929_cov_12.894821_5 | -
ATP reductase | formate + ATP + H+ => CO2 + dATP + H2O | cytosol | - | (NODE_234_length_48335_cov_12.796541_38) or (NODE_997_length_22053_cov_12.542277_3) | -
GTP reductase | formate + GTP + H+ => dGTP + CO2 + H2O | cytosol | - | (NODE_234_length_48335_cov_12.796541_38) or (NODE_997_length_22053_cov_12.542277_3) | -

Subsystem: superpathway of purine nucleotides de novo biosynthesis II